Pathway: Biosynthesis of various plant secondary metabolites - Arthrobacter sp. ATA002
KEGG pathway arta00999
Organism: Arthrobacter sp. ATA002 (Prokaryotes > Bacteria > Actinomycetota > Arthrobacter)
Genes are placed on KEGG's reference pathway by orthology. The organism may not use every step.
Only part of this genome's gene assignments is listed here.
Class: Metabolism > Biosynthesis of other secondary metabolites

[Reactions]
  L-Methionine => S-Adenosyl-L-methionine. Orthophosphate + Diphosphate + S-Adenosyl-L-methionine <=> ATP + L-Methionine + H2O (R00177, EC 2.5.1.6). Catalysed by S-adenosylmethionine synthetase: metK (OL239_08605).
  cis-beta-D-Glucosyl-2-hydroxycinnamate => cis-2-Hydroxycinnamate. cis-beta-D-Glucosyl-2-hydroxycinnamate + H2O <=> cis-2-Hydroxycinnamate + D-Glucose (R04998, EC 3.2.1.21). Catalysed by beta-glucosidase: OL239_05405.
